Glycolysis / Gluconeogenesis in an organism or community that the file does not name
Subsystem of CHCC10675 (Chrats-Melkonian/mi_cheese), a genome-scale metabolic model of an organism or community that the file does not name. It holds 19 reactions and 31 genes.
The model file names no subsystems; reactions are grouped by the subsystem or pathway that their identifiers have in BiGG, VMH, KEGG or MetaCyc, so a group may be only a fragment of its pathway.

1. Alcohol dehydrogenase (ethanol, NADP), EC 1.1.1.1, 1.1.1.184, 1.1.1.2
   Ethanol + NADP+ <=> Acetaldehyde + H+ + NADPH  (cytosol)
   Genes: CHCC10675_ID_48_26

2. Enolase, EC 4.2.1.11
   D-Glycerate 2-phosphate <=> H2O + Phosphoenolpyruvate  (cytosol)
   Genes: CHCC10675_ID_16_117 or CHCC10675_ID_33_45

3. Pyruvate kinase, EC 2.7.1.40
   ADP + H+ + Phosphoenolpyruvate => ATP + Pyruvate  (cytosol)
   Genes: CHCC10675_ID_28_23

4. L-lactate dehydrogenase, EC 1.1.1.27
   L-Lactate + NAD+ <=> H+ + NADH + Pyruvate  (cytosol)
   Genes: CHCC10675_ID_10_71 or CHCC10675_ID_28_22 or CHCC10675_ID_7_32

5. Pyruvate dehydrogenase, EC 2.3.1.12
   CoA + NAD+ + Pyruvate => Acetyl-CoA + CO2 + NADH  (cytosol)
   Genes: CHCC10675_ID_22_132 or (CHCC10675_ID_32_55 and CHCC10675_ID_32_56 and CHCC10675_ID_32_57) or (CHCC10675_ID_32_55 and CHCC10675_ID_32_56 and CHCC10675_ID_32_57 and CHCC10675_ID_32_58)

6. Glycine-cleavage complex, EC 1.8.1.4
   NAD+ + Dihydrolipolprotein => H+ + NADH + Lipoylprotein  (cytosol)
   Genes: CHCC10675_ID_22_132 or CHCC10675_ID_32_55

7. Phosphoglycerate mutase, EC 5.4.2.12
   D-Glycerate 2-phosphate <=> 3-Phospho-D-glycerate  (cytosol)
   Genes: CHCC10675_ID_16_33 or CHCC10675_ID_2_28 or CHCC10675_ID_39_18 or CHCC10675_ID_55_22 or CHCC10675_ID_6_2

8. Phosphoglycerate kinase, EC 2.7.2.3
   3-Phospho-D-glycerate + ATP <=> 3-Phospho-D-glyceroyl phosphate + ADP  (cytosol)
   Genes: CHCC10675_ID_16_149

9. Glyceraldehyde-3-phosphate dehydrogenase, EC 1.2.1.59
   Glyceraldehyde 3-phosphate + NAD+ + Phosphate <=> 3-Phospho-D-glyceroyl phosphate + H+ + NADH  (cytosol)
   Genes: CHCC10675_ID_46_5

10. Fructose-bisphosphate aldolase, EC 4.1.2.13
   D-Fructose 1,6-bisphosphate <=> Dihydroxyacetone phosphate + Glyceraldehyde 3-phosphate  (cytosol)
   Genes: CHCC10675_ID_60_1

11. Triose-phosphate isomerase, EC 5.3.1.1
   Dihydroxyacetone phosphate <=> Glyceraldehyde 3-phosphate  (cytosol)
   Genes: CHCC10675_ID_7_25

12. Fructose-bisphosphatase, EC 3.1.3.11
   D-Fructose 1,6-bisphosphate + H2O => D-Fructose 6-phosphate + Phosphate  (cytosol)
   Genes: CHCC10675_ID_16_137

13. Phosphofructokinase, EC 2.7.1.11
   ATP + D-Fructose 6-phosphate => ADP + D-Fructose 1,6-bisphosphate + H+  (cytosol)
   Genes: CHCC10675_ID_28_24

14. Glucose-6-phosphate isomerase, EC 5.3.1.9
   D-Glucose 6-phosphate <=> D-Fructose 6-phosphate  (cytosol)
   Genes: CHCC10675_ID_24_14

15. Glucose-6-phosphate phosphatase, EC 3.1.3.9
   D-Glucose 6-phosphate + H2O => D-Glucose + Phosphate  (cytosol)
   Genes: CHCC10675_ID_32_66

16. Hexokinase (D-glucose:ATP), EC 2.7.1.2
   ATP + D-Glucose => ADP + D-Glucose 6-phosphate + H+  (cytosol)
   Genes: CHCC10675_ID_22_105

17. Glycogen phosphorylase
   Glycogen + Phosphate => D-Glucose 1-phosphate  (cytosol)
   Genes: CHCC10675_ID_31_22

18. Glucose-1-phosphate adenylyltransferase, EC 2.7.7.27
   ATP + D-Glucose 1-phosphate + H+ => ADPglucose + Diphosphate  (cytosol)
   Genes: CHCC10675_ID_28_29 or CHCC10675_ID_31_24 or CHCC10675_ID_31_25

19. Glycogen synthase (ADPGlc), EC 2.4.1.21
   ADPglucose => ADP + Glycogen + H+  (cytosol)
   Genes: CHCC10675_ID_31_23